iCN718 strain model 470.1405: Reactions with no subsystem
Organism: Acinetobacter baumannii strain 470.1405
67 reactions and 28 genes.

1. Mannose 1 phosphate guanylyltransferase (MAN1PT), EC 2.7.7.13
   GTP C10H12N5O14P3 + H+ + D-Mannose 1-phosphate <=> GDP-D-mannose + Diphosphate  (cytosol)

2. EXOPOLYS
   2.794 DTDP-L-rhamnose + 0.265 GDP-D-mannose + 2.117 D-Glucose => 2.794 DTDP C10H13N2O11P2 + 0.265 UDP C9H11N2O12P2  (cytosol)

3. UMP kinase (UMPK), EC 2.7.4.14, 2.7.4.22, 2.7.4.4
   ATP C10H12N5O13P3 + UMP C9H11N2O9P <=> ADP C10H12N5O10P2 + UDP C9H11N2O12P2  (cytosol)
   Genes: ABAYE2062 or ABAYE1577

4. Hydroxypyruvate isomerase (HPYRI), EC 5.3.1.22
   Hydroxypyruvate <=> 2-Hydroxy-3-oxopropanoate  (cytosol)
   Genes: ABAYE3188

5. L-aspartate oxidase (ASPO1), EC 1.4.3.16, 1.4.3.2
   L-Aspartate + H2O + O2 => Hydrogen peroxide + Ammonium + Oxaloacetate  (cytosol)
   Genes: ABAYE0935

6. Coproporphyrinogen oxidase (O2 required) (CPPPGO), EC 1.3.3.3
   Coproporphyrinogen III + 2 H+ + O2 => 2 CO2 + 2 H2O + Protoporphyrinogen IX  (cytosol)
   Genes: ABAYE0378

7. Acetate transporter (ACtr)
   Acetate [extracellular space] => Acetate [cytosol]

8. Inorganic phosphate exchange, diffusion (PIt)
   Phosphate [cytosol] => Phosphate [extracellular space]
   Genes: ABAYE2820

9. 2-dehydro-3-deoxy-phosphogluconate aldolase (DDPGA), EC 4.1.3.16, 4.1.3.42
   4 Hydroxy 2 oxoglutarate C5H4O6 <=> Glyoxylate + Pyruvate  (cytosol)
   Genes: ABAYE3280

10. Glycolate dehydrogenase (NAD) (GLYCLTDx), EC 1.1.1.26, 1.1.1.29, 1.1.1.79
   Glyoxylate + H+ + Nicotinamide adenine dinucleotide - reduced <=> Glycolate C2H3O3 + Nicotinamide adenine dinucleotide  (cytosol)

11. Glycolate dehydrogenase (NADP) (GLYCLTDy), EC 1.1.1.79
   Glyoxylate + H+ + Nicotinamide adenine dinucleotide phosphate - reduced <=> Glycolate C2H3O3 + Nicotinamide adenine dinucleotide phosphate  (cytosol)

12. Methylisocitrate lyase (MCITL2), EC 4.1.3.30
   Methylisocitrate <=> Pyruvate + Succinate  (cytosol)
   Genes: ABAYE3793

13. Acetolactate synthase (step 2) (ACLSb)
   2-(alpha-Hydroxyethyl)thiamine diphosphate + Pyruvate => (S)-2-Acetolactate + Thiamine diphosphate  (cytosol)
   Genes: (ABAYE2836 or ABAYE3239 or ABAYE3240) or ABAYE1030 or ABAYE0157 or (ABAYE1947 and ABAYE1948)

14. PDC
   2-(alpha-Hydroxyethyl)thiamine diphosphate <=> Acetaldehyde + Thiamine diphosphate  (cytosol)
   Genes: ABAYE1030

15. GGTP1
   5-l-glutamyl-peptide + Taurine C2H7NO3S => 5-l-glutamyl-taurine + Peptide  (cytosol)
   Genes: ABAYE2905

16. GGTP2
   5-l-glutamyl-peptide + Se-methylselenocysteine => Gamma-gamma-se-methylselenocysteine + Peptide  (cytosol)
   Genes: ABAYE2905

17. (3R)-3-Hydroxybutanoyl-CoA hydro-lyase (HBCHLR), EC 4.2.1.55
   (R)-3-Hydroxybutyryl-CoA <=> Crotonoyl-CoA + H2O  (cytosol)
   Genes: ABAYE2836 or ABAYE3239 or ABAYE3240

18. Valine transaminase (VALTA), EC 2.6.1.42, 2.6.1.6
   2-Oxoglutarate + L-Valine <=> 3-Methyl-2-oxobutanoate + L-Glutamate  (cytosol)
   Genes: ABAYE0483

19. PROTEIN
   0.488 L-Alanine + 0.281 L-Arginine + 0.229 L-Asparagine + 0.229 L-Aspartate + 40 ATP C10H12N5O13P3 + 0.087 L-Cysteine + 0.25 L-Glutamine + 0.25 L-Glutamate + 0.582 Glycine + 0.09 L-Histidine + 0.276 L-Isoleucine + 0.428 L-Leucine + 0.326 L-Lysine + 0.146 L-Methionine + 0.176 L-Phenylalanine + 0.21 L-Proline + 0.205 L-Serine + 0.241 L-Threonine + 0.054 L-Tryptophan + 0.131 L-Tyrosine + 0.402 L-Valine => 40 ADP C10H12N5O10P2 + 40 Phosphate + protein  (cytosol)

20. MTAM_1
   5-Formyltetrahydrofolate + 2 H+ <=> H2O + 5,10-Methenyltetrahydrofolate  (cytosol)

21. Sodium transport (uniport) (NAt)
   Sodium [extracellular space] <=> Sodium [cytosol]

22. O2 transport  diffusion (O2t)
   O2 [extracellular space] <=> O2 [cytosol]

23. Undecaprenyl diphosphate synthase (UDCPDPS), EC 2.5.1, 2.5.1.31, 2.5.1.
   Farnesyl diphosphate + 8 Isopentenyl diphosphate => 8 Diphosphate + Undecaprenyl diphosphate  (cytosol)

24. 4-(cytidine 5'-diphospho)-2-C-methyl-D-erythritol kinase (CDPMEK), EC 2.7.1.148
   4-(cytidine 5'-diphospho)-2-C-methyl-D-erythritol + ATP C10H12N5O13P3 => 2-phospho-4-(cytidine 5'-diphospho)-2-C-methyl-D-erythritol + ADP C10H12N5O10P2 + H+  (cytosol)

25. Isopentenyl-diphosphate D-isomerase (IPDDI), EC 5.3.3.2
   Isopentenyl diphosphate => Dimethylallyl diphosphate  (cytosol)

26. 1-hydroxy-2-methyl-2-(E)-butenyl 4-diphosphate reductase (dmpp) (DMPPS), EC 1.17.1.2
   1-hydroxy-2-methyl-2-(E)-butenyl 4-diphosphate + H+ + Nicotinamide adenine dinucleotide - reduced => Dimethylallyl diphosphate + H2O + Nicotinamide adenine dinucleotide  (cytosol)

27. ATP synthase (four protons for one ATP) (ATPS4r), EC 3.6.3.14
   ADP C10H12N5O10P2 [cytosol] + 4 H+ [extracellular space] + Phosphate [cytosol] <=> ATP C10H12N5O13P3 [cytosol] + H2O [cytosol] + 3 H+ [cytosol]

28. PYR5CD2
   1-Pyrroline-5-carboxylate + 2 H2O + Nicotinamide adenine dinucleotide phosphate => L-Glutamate + H+ + Nicotinamide adenine dinucleotide - reduced  (cytosol)

29. L arabinoase extracellular transport (ARAB_Lt)
   L-Arabinose [extracellular space] => L-Arabinose [cytosol]

30. D-galactose transport via ABC system (GALabc), EC 3.6.3.17
   ATP C10H12N5O13P3 [cytosol] + D-Galactose [extracellular space] + H2O [cytosol] => ADP C10H12N5O10P2 [cytosol] + D-Galactose [cytosol] + H+ [cytosol] + Phosphate [cytosol]

31. Mannose transport via ABC transporter (MANabc)
   ATP C10H12N5O13P3 [cytosol] + H2O [cytosol] + D-Mannose [extracellular space] => ADP C10H12N5O10P2 [cytosol] + H+ [cytosol] + D-Mannose [cytosol] + Phosphate [cytosol]

32. Glycerol transport via channel (GLYCt)
   Glycerol [cytosol] => Glycerol [extracellular space]

33. D xylose reversible transport (XYLt)
   D-Xylose [extracellular space] => D-Xylose [cytosol]

34. D-ribose transport via ABC system (RIBabc), EC 3.6.3.17
   ATP C10H12N5O13P3 [cytosol] + H2O [cytosol] + D-Ribose [extracellular space] => ADP C10H12N5O10P2 [cytosol] + H+ [cytosol] + Phosphate [cytosol] + D-Ribose [cytosol]

35. L-rhamnose transport (ATP-dependent) (RMNabc)
   ATP C10H12N5O13P3 [cytosol] + H2O [cytosol] + L-Rhamnose [extracellular space] => ADP C10H12N5O10P2 [cytosol] + H+ [cytosol] + Phosphate [cytosol] + L-Rhamnose [cytosol]

36. D-aspartate transport, extracellular (ASPDTDe)
   D-Aspartate [cytosol] => D-Aspartate [extracellular space]

37. Maltotriose transport via ABC system (MALTTRabc), EC 3.6.3
   ATP C10H12N5O13P3 [cytosol] + H2O [cytosol] + Maltotriose C18H32O16 [extracellular space] => ADP C10H12N5O10P2 [cytosol] + H+ [cytosol] + Maltotriose C18H32O16 [cytosol] + Phosphate [cytosol]

38. Inositol transport in via ABC transport (INSTabc)
   ATP C10H12N5O13P3 [cytosol] + H2O [cytosol] + Myo-Inositol [extracellular space] => ADP C10H12N5O10P2 [cytosol] + H+ [cytosol] + Myo-Inositol [cytosol] + Phosphate [cytosol]

39. Propionate transport inout via proton symport (PPAt6)
   H+ [extracellular space] + Propionate (n-C3:0) [extracellular space] => H+ [cytosol] + Propionate (n-C3:0) [cytosol]

40. D malate transport in via proton symport (MAL_Dt2)
   H+ [extracellular space] + D-Malate [extracellular space] => H+ [cytosol] + D-Malate [cytosol]

41. Pyruvate transport in via proton symport (PYRt2)
   H+ [extracellular space] + Pyruvate [extracellular space] => H+ [cytosol] + Pyruvate [cytosol]

42. LACLt2
   L-Lactate [extracellular space] <=> L-Lactate [cytosol]
   Genes: ABAYE3799

43. 2-Oxobutanoate transport (transport mechanism unknown - evidence from biolog data) (2OBUT_Et)
   2-Oxobutanoate [extracellular space] <=> 2-Oxobutanoate [cytosol]

44. 2-Oxobutanoate formate lyase (OBTFL), EC 2.3.1, 2.3.1.54
   2-Oxobutanoate + Coenzyme A => Formate + Propanoyl-CoA  (cytosol)

45. GAR transformylase-T (GART), EC 2.1.2, 2.1.2.-
   ATP C10H12N5O13P3 + Formate + N1-(5-Phospho-D-ribosyl)glycinamide => ADP C10H12N5O10P2 + N2-Formyl-N1-(5-phospho-D-ribosyl)glycinamide + H+ + Phosphate  (cytosol)
   Genes: ABAYE2179

46. FGFT
   N2-Formyl-N1-(5-phospho-D-ribosyl)glycinamide + 3 H+ + 5,6,7,8-Tetrahydrofolate => N1-(5-Phospho-D-ribosyl)glycinamide + H2O + 5,10-Methenyltetrahydrofolate  (cytosol)
   Genes: ABAYE0888 or ABAYE2179

47. Purine-nucleoside phosphorylase (Adenosine) (PUNP1), EC 2.4.2.1
   Adenosine + Phosphate <=> Adenine + Alpha-D-Ribose 1-phosphate  (cytosol)
   Genes: ABAYE0062

48. Glycine oxidase (GLYO1), EC 1.4.3.19, 1.4.3.3
   Glycine + H2O + O2 => Glyoxylate + Hydrogen peroxide + Ammonium  (cytosol)
   Genes: ABAYE2910

49. HPOXR
   2 Hydrogen peroxide => 2 H2O + 2 O2  (cytosol)

50. Methyl cis aconitase (MCA)
   2-Methylcitrate => Methylisocitrate  (cytosol)

51. 3-oxopropionyl-CoA:NAD+ oxidoreductase (OCDOR)
   H+ + Malonyl CoA C24H33N7O19P3S + Nicotinamide adenine dinucleotide phosphate - reduced => 3-oxopropionyl-CoA + H2O + Nicotinamide adenine dinucleotide phosphate  (cytosol)

52. 3-hydroxypropionyl-CoA:NADP+ oxidoreductase (HPCOR), EC 1.1.1.-
   3-oxopropionyl-CoA + H+ + Nicotinamide adenine dinucleotide phosphate - reduced => 3-Hydroxypropionyl-CoA + Nicotinamide adenine dinucleotide phosphate  (cytosol)

53. Citrate lyase (CITL), EC 4.1.3.6
   Citrate => Acetate + Oxaloacetate  (cytosol)

54. GLCD
   D-Glucose + Nicotinamide adenine dinucleotide phosphate => D-Gluconate + Nicotinamide adenine dinucleotide phosphate - reduced  (cytosol)
   Genes: ABAYE0351

55. ARApts
   Phosphoenolpyruvate [cytosol] + D-Xylose [extracellular space] => Pyruvate [cytosol] + D-Xylulose 5-phosphate [cytosol]

56. XYLpts
   D-Xylose [extracellular space] => D-Xylulose 5-phosphate [cytosol]

57. Nitrite transport, extracellular (NARK)
   Nitrite [extracellular space] => Nitrite [cytosol]
   Genes: ABAYE1150 or ABAYE1725 or ABAYE1785

58. DNA
   4.4 ATP C10H12N5O13P3 + 0.987 DATP C10H12N5O12P3 + 0.631 DCTP C9H12N3O13P3 + 0.631 DGTP C10H12N5O13P3 + 0.987 DTTP C10H13N2O14P3 => 4.4 ADP C10H12N5O10P2 + 4.4 Phosphate + 3.237 Diphosphate  (cytosol)

59. Dna sink transport reaction (DNADRAIN)
   =>

60. RNA
   2.045 ATP C10H12N5O13P3 + 0.686 CTP C9H12N3O14P3 + 0.92 GTP C10H12N5O14P3 + 0.689 UTP C9H11N2O15P3 => 1.25 ADP C10H12N5O10P2 + 1.25 Phosphate + 3.091 Diphosphate + RNA c  (cytosol)

61. CAV
   0.163 Coenzyme A + 0.159 Flavin adenine dinucleotide oxidized + 0.274 FMN C17H19N4O9P + 0.405 Menaquinone 8 + 0.188 Nicotinamide adenine dinucleotide + 0.168 Nicotinamide adenine dinucleotide phosphate + 0.739 Pyridoxine + 0.281 5,6,7,8-Tetrahydrofolate => Cav c  (cytosol)

62. PHOSPHOLIPID
   0.12 2-Acyl-sn-glycero-3-phosphoethanolamine (n-C16:0) + 0.168 Cardiolipin (tetrahexadecanoyl, n-C16:0) + 0.548 Phosphatidylethanolamine (dihexadecanoyl, n-C16:0) + 0.302 Phosphatidylglycerol (dihexadecanoyl, n-C16:0) => Phospholipid c  (cytosol)

63. LIPIDS
   0.157 Beta hydroxy dodecanoic acid + 0.058 Decanoyl acyl carrier protein + 0.185 Dodecanoyl-ACP + 0.067 Heptadecanoyl-ACP + 0.06 Heptadecenoyl-ACP + 1.082 Hexanoyl acyl carrier protein + 0.74 Hexadecenoyl-ACP + 0.032 Octanoyl acyl carrier protein + 1.443 Octadecenoyl-ACP + 0.012 Pentadecanoyl-ACP + 0.013 Tetradecanoyl-ACP => 3.692 Acyl carrier protein + Lipids c  (cytosol)

64. LPS_1
   0.079 Beta hydroxy dodecanoic acid + 0.071 Beta hydroxy tetradecanoic acid + 0.037 Dodecanoyl-ACP + 0.018 DTDP-L-rhamnose + 0.821 D-Glucose + 0.014 Hexanoyl acyl carrier protein + 0.182 3-Deoxy-D-manno-2-octulosonate + 0.009 Octanoyl acyl carrier protein + 0.008 Octadecenoyl-ACP + 0.255 UDP N acetyl D galactosamine C17H25N3O17P2 + 0.365 UDP-N-acetyl-D-glucosamine + 0.656 UDPgalactose => 0.068 Acyl carrier protein + 0.068 DTDP C10H13N2O11P2 + Lps c + 1.276 UDP C9H11N2O12P2  (cytosol)

65. 5-methyltetrahydropteroyltriglutamate methyltransferase (MHPGLUT2)
   S-Adenosyl-L-homocysteine + H+ + 5 Methyltetrahydropteroyltri L glutamate C25H36N8O12 => S-Adenosyl-L-methionine + Tetrahydropteroyltri L glutamate C24H34N8O12  (cytosol)

66. ABAH
   2-Octaprenyl-3-methyl-6-methoxy- 1,4-benzoquinol + S-Adenosyl-L-methionine <=> S-Adenosyl-L-homocysteine + H+ + Ubiquinone-8  (cytosol)
   Genes: ABAYE3834

67. Homocysteine S-methyltransferase (HCYSMT), EC 2.1.1, 2.1.1.10
   S-Adenosyl-L-methionine + L-Homocysteine => S-Adenosyl-L-homocysteine + H+ + L-Methionine  (cytosol)
   Genes: ABAYE2871